Staphylococcus_aureus_subsp._aureus_MRSA252_SEED_model (yw595/SEED): Reactions with no subsystem (part 3 of 4)
Organism: Staphylococcus aureus subsp. aureus MRSA252
604 reactions and 238 genes.

- D-fructose-1-phosphate <-> Glycerone-phosphate + D-Glyceraldehyde in the cytosol. D-Fructose 1-phosphate D-glyceraldehyde-3-phosphate-lyase (EC 4.1.2.13), encoded by peg.2090.
- H2O + Glycerone-phosphate -> Phosphate + H+ + Glycerone in the cytosol. Glycerone phosphate phosphohydrolase (alkaline optimum) (EC 3.1.3.1), encoded by peg.2692.
- D-glucose-6-phosphate <-> beta-D-Glucose 6-phosphate in the cytosol. alpha-D-Glucose 6-phosphate ketol-isomerase (EC 5.1.3.15), encoded by peg.865.
- H2O + Salicin-6P <-> D-glucose-6-phosphate + Saligenin in the cytosol. Salicin 6-phosphate glucohydrolase (EC 3.2.1.86), encoded by peg.250.
- H2O + Arbutin-6P <-> D-glucose-6-phosphate + Quinol in the cytosol. Arbutin 6-phosphate glucohydrolase (EC 3.2.1.86), encoded by peg.250.
- H+ + Quinol + 2 NO <-> H2O + Chinone + Nitrous oxide in the cytosol. Nitrous-oxide:(acceptor) oxidoreductase (NO-forming) (EC 1.7.99.7), encoded by peg.247.
- ATP + CoA + H+ + fa11 -> PPi + AMP + fa11coa in the cytosol. FACOAL170(ISO) (EC 6.2.1.3), encoded by (peg.214) or (peg.551).
- H2O [cytosol] + ATP [cytosol] + L-Arabinose [extracellular] -> ADP [cytosol] + Phosphate [cytosol] + H+ [cytosol] + L-Arabinose [cytosol]. L-Arabinose-ABC transport, encoded by peg.193.
- NADP + L-Lyxitol <-> NADPH + H+ + L-Arabinose in the cytosol. L-Arabitol:NADP+ 1-oxidoreductase (EC 1.1.1.21), encoded by (peg.1771) or (peg.702).
- H2O [cytosol] + ATP [cytosol] + met-L-ala-L [extracellular] -> ADP [cytosol] + Phosphate [cytosol] + H+ [cytosol] + met-L-ala-L [cytosol]. Dipeptide transport via ABC system (met-ala) (EC 3.A.1.5.-), encoded by peg.188.
- H2O [cytosol] + ATP [cytosol] + L-Glutamine [extracellular] -> ADP [cytosol] + Phosphate [cytosol] + L-Glutamine [cytosol] + H+ [cytosol]. L-Glutamine-ABC transport (EC 3.6.3.21, 7.4.2.1), encoded by peg.1840.
- H2O + 2 ATP + L-Glutamine + H2CO3 -> 2 ADP + Phosphate + L-Glutamate + H+ + Carbamoylphosphate in the cytosol. Carbon-dioxide:L-glutamine amido-ligase (ADP-forming, (EC 6.3.5.5), encoded by peg.1107 and peg.1107 and peg.1108.
- L-Glutamate [extracellular] + Na+_Na [extracellular] <-> L-Glutamate [cytosol] + Na+_Na [cytosol]. GLUt4i, encoded by peg.380.
- H2O + GSH <-> L-Glutamate + Cys-Gly in the cytosol. glutathione hydralase (periplasmic) (EC 2.3.2.2), encoded by peg.190.
- L-Glutamate + L-3-Cyanoalanine <-> H2O + gamma-Glutamyl-beta-cyanoalanine in the cytosol. (5-Glutamyl)-peptide:amino-acid 5-glutamyltransferase (EC 2.3.2.2), encoded by peg.190.
- L-Glutamate [extracellular] + H+ [extracellular] <-> L-Glutamate [cytosol] + H+ [cytosol]. GLUt2, encoded by peg.2342.
- L-Glutamate + H+ + L-3-Cyanoalanine -> H2O + CO2 + gamma-Glutamyl-3-aminopropiononitrile in the cytosol. (5-Glutamyl)-peptide:amino-acid 5-glutamyltransferase (EC 2.3.2.2), encoded by peg.190.
- 2-Oxoglutarate + N-Succinyl-L-2,6-diaminopimelate <-> L-Glutamate + N-Succinyl-L-2-amino-6-oxopimelate in the cytosol. N-Succinyl-L-2,6-diaminoheptanedioate:2-ocoglytarate (EC 2.6.1.17), encoded by peg.2502.
- 2-Oxoglutarate + 4-Hydroxy-L-glutamate <-> L-Glutamate + 4-Hydroxy-2-oxoglutarate in the cytosol. 4-Hydroxy-L-glutamate:2-oxoglutarate aminotransferase (EC 2.6.1.23), encoded by (peg.1919) or (peg.2458).
- ATP + L-Glutamate + 10-Formyltetrahydrofolate -> ADP + Phosphate + H+ + 10-Formyl-THF-L-glutamate in the cytosol. 10-Formyltetrahydrofolate:L-glutamate ligase (ADP-forming) (EC 6.3.2.12), encoded by peg.1646.
- 2-Oxoglutarate + N-Acetylornithine <-> L-Glutamate + 2-Acetamido-5-oxopentanoate in the cytosol. N2-Acetyl-L-ornithine:2-oxoglutarate aminotransferase (EC 2.6.1.11), encoded by AUTOCOMPLETION.
- L-Alanine [extracellular] + Na+_Na [extracellular] <-> L-Alanine [cytosol] + Na+_Na [cytosol]. Sodium-alaninie symporter, encoded by peg.917.
- ATP + L-Alanine + UDP-MurNAc -> ADP + Phosphate + H+ + UDP-N-acetylmuramoyl-L-alanine in the cytosol. UDP-N-acetylmuramate:L-alanine ligase (ADP-forming) (EC 6.3.2.8), encoded by peg.1721.
- ATP + D-Glutamate + UDP-N-acetylmuramoyl-L-alanine -> ADP + Phosphate + H+ + UDP-N-acetylmuramoyl-L-alanyl-D-glutamate in the cytosol. UDP-N-acetylmuramoyl-L-alanine:D-glutamate ligase(ADP-forming) (EC 6.3.2.9), encoded by peg.1088.
- L-Aspartate + Carbamoylphosphate -> Phosphate + 2 H+ + N-Carbamoyl-L-aspartate in the cytosol. Carbamoyl-phosphate:L-aspartate carbamoyltransferase (EC 2.1.3.2), encoded by peg.1105.
- H2O + S-Dihydroorotate <-> H+ + N-Carbamoyl-L-aspartate in the cytosol. (S)-Dihydroorotate amidohydrolase (EC 3.5.2.3), encoded by peg.1106.
- H2O [cytosol] + ATP [cytosol] + Ala-Leu [extracellular] -> ADP [cytosol] + Phosphate [cytosol] + H+ [cytosol] + Ala-Leu [cytosol]. Dipeptide transport via ABC system (ala-leu) (EC 3.6.3.23, 3.A.1.5.-), encoded by peg.188.
- 2-Oxo-6-aminocaproate -> H2O + H+ + delta1-Piperideine-2-carboxylate in the cytosol. 6-Amino-2-oxohexanoate cyclation, encoded by UNIVERSAL.
- H2O [cytosol] + ATP [cytosol] + Thyminose [extracellular] -> ADP [cytosol] + Phosphate [cytosol] + H+ [cytosol] + Thyminose [cytosol]. Deoxyribose transport via ABC system (EC 3.6.3.17), encoded by peg.253.
- Mg_Mg [extracellular] -> Mg_Mg [cytosol]. magnesium transport in/out via permease (no H+) (EC 1.A.35.-.-), encoded by UNIVERSAL.
- NADPH + H+ + ALCTT <-> NADP + 2,3-Dihydroxy-isovalerate in the cytosol. 2,3-Dihydroxy-3-methylbutanoate:NADP+ oxidoreductase (isomerizing) (EC 1.1.1.86), encoded by peg.2022.
- GTP + Cytidine <-> GDP + CMP in the cytosol. GTP:cytidine 5'-phosphotransferase (EC 2.7.1.48), encoded by peg.1598.
- H2O [cytosol] + ATP [cytosol] + L-methionine R-oxide [extracellular] -> ADP [cytosol] + Phosphate [cytosol] + H+ [cytosol] + L-methionine R-oxide [cytosol]. L-methionine R-oxide transport via ABC system, encoded by (peg.812 and peg.813 and peg.814 and peg.433 and peg.812 and peg.813) or (peg.433 and peg.434 and peg.435 and peg.433 and peg.812 and peg.813) or (peg.812 and peg.813 and peg.814 and peg.2412 and peg.812 and peg.813) or (peg.433 and peg.434 and peg.435 and peg.2412 and peg.812 and peg.813) or (peg.812 and peg.813 and peg.814 and peg.812 and peg.812 and peg.813) or (peg.433 and peg.434 and peg.435 and peg.812 and peg.812 and peg.813) or (peg.812 and peg.813 and peg.814 and peg.433 and peg.433 and peg.434) or (peg.433 and peg.434 and peg.435 and peg.433 and peg.433 and peg.434) or (peg.812 and peg.813 and peg.814 and peg.2412 and peg.433 and peg.434) or (peg.433 and peg.434 and peg.435 and peg.2412 and peg.433 and peg.434) or (peg.812 and peg.813 and peg.814 and peg.812 and peg.433 and peg.434) or (peg.433 and peg.434 and peg.435 and peg.812 and peg.433 and peg.434).
- 24 UDP-glucose + Isopentadecanoyllipoteichoic acid (n=24), linked, unsubstituted <-> 24 UDP + Isopentadecanoyllipoteichoic acid (n=24), linked, glucose substituted in the cytosol. isopentadecanoyl-lipoteichoic acid synthesis (n=24), linked, glucose substituted (EC 2.4.1.52), encoded by peg.541.
- H2O [cytosol] + ATP [cytosol] + 2 Citrate [extracellular] + fe3 [extracellular] -> ADP [cytosol] + Phosphate [cytosol] + H+ [cytosol] + 2 Citrate [cytosol] + fe3 [cytosol]. iron (III) dicitrate transport via ABC system, encoded by peg.587.
- O2 + 4 H+ + 4 Fe2+ <-> 2 H2O + 4 fe3 in the cytosol. Fe(II):oxygen oxidoreductase (EC 1.16.3.1), encoded by peg.2104.
- UDP-glucose + 1,2-Diisoheptadecanoyl-sn-glycerol <-> UDP + Monoglucosyl-1,2 diisoheptadecanoylglycerol in the cytosol. isoheptadecanoyl-UDP-glucosyltransferase (monoglucosyl), encoded by peg.923.
- UDP-glucose + Monoglucosyl-1,2 diisoheptadecanoylglycerol <-> UDP + Diglucosyl-1,2 diisoheptadecanoylglycerol in the cytosol. isoheptadecanoyl-UDP-glucosyltransferase (diglucosyl), encoded by peg.923.
- 24 CDPglycerol + Diglucosyl-1,2 diisoheptadecanoylglycerol <-> 24 CMP + Isoheptadecanoyllipoteichoic acid (n=24), linked, unsubstituted in the cytosol. isoheptadecanoyl-lipoteichoic acid synthesis (n=24), linked, unsubstituted (EC 2.7.8.12), encoded by INITIALGAPFILLING.
- 24 UDP-N-acetylglucosamine + Isoheptadecanoyllipoteichoic acid (n=24), linked, unsubstituted <-> 24 UDP + Isoheptadecanoyllipoteichoic acid (n=24), linked, N-acetyl-D-glucosamine in the cytosol. isoheptadecanoyl-lipoteichoic acid synthesis (n=24), linked, N-acetylglucosamine substituted (EC 2.7.8.-), encoded by peg.747.
- 24 ATP + 24 D-Alanine + Isoheptadecanoyllipoteichoic acid (n=24), linked, unsubstituted -> 24 PPi + 24 AMP + Isoheptadecanoyllipoteichoic acid (n=24), linked, D-alanine substituted in the cytosol. isoheptadecanoyl-lipoteichoic acid synthesis (n=24), unlinked, D-alanine substituted, encoded by peg.838.
- 24 UDP-glucose + Isoheptadecanoyllipoteichoic acid (n=24), linked, unsubstituted <-> 24 UDP + Isoheptadecanoyllipoteichoic acid (n=24), linked, glucose substituted in the cytosol. isoheptadecanoyl-lipoteichoic acid synthesis (n=24), linked, glucose substituted (EC 2.4.1.52), encoded by peg.541.
- H+ [extracellular] + HYXN [extracellular] <-> H+ [cytosol] + HYXN [cytosol]. Hypoxanthine ion-coupled transport, encoded by peg.2210.
- ATP + H+ + Lipoate <-> PPi + Lipoyl-AMP in the cytosol. ATP:lipoate adenylyltransferase (EC 2.7.7.63), encoded by (peg.566) or (peg.933) or (peg.1524) or (peg.306).
- NADH + O2 + 2 H+ + 1-Hydroxy-2-naphthoate -> H2O + NAD + CO2 + 1,2-Naphthalenediol in the cytosol. rxn03906 (EC 1.14.13.1), encoded by peg.2262.
- H2O + 2',3'-Cyclic GMP -> Gp in the cytosol. 2',3'-Cyclic GMP 3'-nucleotidohydrolase (EC 3.1.4.16), encoded by (peg.135) or (peg.930).
- H2O [cytosol] + ATP [cytosol] + 2-(beta-D-Glucosyl)-sn-glycerol [extracellular] -> ADP [cytosol] + Phosphate [cytosol] + H+ [cytosol] + 2-(beta-D-Glucosyl)-sn-glycerol [cytosol]. 2-(beta-D-Glucosyl)-sn-glycerol ABC transport, encoded by peg.193.
- ATP + H2CO3 + AIR -> ADP + Phosphate + H+ + 5'-Phosphoribosyl-4-carboxy-5-aminoimidazole in the cytosol. NCAIR synthetase and NCAIR mutase, encoded by peg.970 and peg.970 and peg.971.
- ADP [cytosol] + Phosphate [cytosol] + 4 H+ [extracellular] <-> H2O [cytosol] + ATP [cytosol] + 3 H+ [cytosol]. ATP synthase (four protons for one ATP) (EC 3.6.3.14, 7.1.2.2), encoded by peg.2067 and peg.2068 and peg.2069 and peg.2070 and peg.2071 and peg.2072 and peg.2073 and peg.2067 and peg.2068 and peg.2069 and peg.2067 and peg.2068 and peg.2069 and peg.2070 and peg.2071 and peg.2072 and peg.2067 and peg.2068 and peg.2069 and peg.2070 and peg.2071 and peg.2067 and peg.2068 and peg.2069 and peg.2070 and peg.2067 and peg.2068 and peg.2069 and peg.2070 and peg.2071 and peg.2072 and peg.2073 and peg.2074 and peg.2075 and peg.2067 and peg.2068 and peg.2069 and peg.2070 and peg.2071 and peg.2072 and peg.2073 and peg.2074 and peg.2067 and peg.2068 and peg.2067.
- ATP + Sedoheptulose7-phosphate <-> ADP + Sedoheptulose 1,7-bisphosphate in the cytosol. ATP:Sedoheptulose 7-phosphate 1-phosphotransferase (EC 2.7.1.11), encoded by peg.2671.
- GTP + trdrd -> H2O + dGTP + trdox in the cytosol. Ribonucleotide reductase: GTP (EC 1.17.4.2), encoded by peg.2554.
- UDP-glucose + 1,2-Diisopentadecanoyl-sn-glycerol <-> UDP + Monoglucosyl-1,2 diisopentadecanoylglycerol in the cytosol. isopentadecanoyl-UDP-glucosyltransferase (monoglucosyl), encoded by peg.923.
- UDP-glucose + Monoglucosyl-1,2 diisopentadecanoylglycerol <-> UDP + Diglucosyl-1,2 diisopentadecanoylglycerol in the cytosol. isopentadecanoyl-UDP-glucosyltransferase (diglucosyl), encoded by peg.923.
- H2O [cytosol] + ATP [cytosol] + Vitamin B12 [extracellular] -> ADP [cytosol] + Phosphate [cytosol] + H+ [cytosol] + Vitamin B12 [cytosol]. Vitamin ABC transport, encoded by peg.586.
- NADH + O2 + 2 H+ + 4-Hydroxymethylsalicylate -> H2O + NAD + CO2 + 4-Hydroxymethylcatechol in the cytosol. salicylate,NADH:oxygen oxidoreductase (EC 1.14.13.1), encoded by peg.2262.
- H2O + NAD + Imidazole acetaldehyde <-> NADH + 2 H+ + 4-Imidazoleacetate in the cytosol. Imidazole acetaldehyde:NAD+ oxidoreductase (EC 1.2.1.3), encoded by (peg.1903) or (peg.2087).
- L-Serine [extracellular] + H+ [extracellular] <-> L-Serine [cytosol] + H+ [cytosol]. SERt2 (EC 2.A.42.-.-), encoded by peg.2396.
- UDP-glucose + 1,2-Diisohexadecanoyl-sn-glycerol <-> UDP + Monoglucosyl-1,2 diisohexadecanoylglycerol in the cytosol. isohexadecanoyl-UDP-glucosyltransferase (monoglucosyl), encoded by peg.923.
- UDP-glucose + Monoglucosyl-1,2 diisohexadecanoylglycerol <-> UDP + Diglucosyl-1,2 diisohexadecanoylglycerol in the cytosol. isohexadecanoyl-UDP-glucosyltransferase (diglucosyl), encoded by peg.923.
- H2O [cytosol] + ATP [cytosol] + Fe(III)dicitrate [extracellular] -> ADP [cytosol] + Phosphate [cytosol] + H+ [cytosol] + Fe(III)dicitrate [cytosol]. Fe(III)dicitrate-ABC transport (EC 3.6.3.34, 7.2.2.r), encoded by peg.587.
- H2O [cytosol] + ATP [cytosol] + Phosphate [extracellular] <-> ADP [cytosol] + 2 Phosphate [cytosol] + H+ [cytosol]. Orthophosphate-ABC transport (EC 3.6.3.27, 3.A.1.7.-, 7.3.2.1), encoded by peg.1319 and peg.1319 and peg.1321 and peg.1319 and peg.1321 and peg.1322.
- H+ + hexadecanoyl-acp + Malonyl-acyl-carrierprotein- -> CO2 + ACP + 3-Oxooctodecanoyl-ACP in the cytosol. 3-Oxooctodecanoyl-ACP:malonyl-[acyl-carrier-protein] C-acyltransferase (decarboxylating) (EC 2.3.1.0), encoded by peg.887 and peg.887 and peg.888.
- NADPH + H+ + 3-Oxooctodecanoyl-ACP <-> NADP + 3-Hydroxyoctodecanoyl-ACP in the cytosol. 3-Hydroxyoctodecanoyl-ACP:NADP+ oxidoreductase (EC 1.1.1.0), encoded by peg.1136.
- 3-Hydroxyoctodecanoyl-ACP <-> H2O + trans-Octodec-2-enoyl-ACP in the cytosol. trans-Octodec-2-enoyl-ACP hydro-lyase (EC 4.2.1.0), encoded by peg.2064.
- NADH + H+ + trans-Octodec-2-enoyl-ACP -> NAD + Octodecanoyl-ACP in the cytosol. trans-Octodec-2-enoyl-ACP:NAD+ oxidoreductase (A-specific) (EC 1.3.1.0), encoded by peg.915.
- UDP-glucose + 1,2-Diacyl-sn-glycerol ditetradecanoyl <-> UDP + Monoglucosyl-1,2 dimyristoylglycerol in the cytosol. myristoyl-UDP-glucosyltransferase (monoglucosyl), encoded by peg.923.
- UDP-glucose + Monoglucosyl-1,2 dimyristoylglycerol <-> UDP + Diglucosyl-1,2 dimyristoylglycerol in the cytosol. myristoyl-UDP-glucosyltransferase (diglucosyl), encoded by peg.923.
- H2O [cytosol] + ATP [cytosol] + Fe2+ [extracellular] -> ADP [cytosol] + Phosphate [cytosol] + H+ [cytosol] + Fe2+ [cytosol]. iron (II) transport via ABC system, encoded by UNIVERSAL.
- (S)-3-Hydroxytetradecanoyl-CoA <-> H2O + (2E)-Tetradecenoyl-CoA in the cytosol. (S)-3-Hydroxytetradecanoyl-CoA hydro-lyase (EC 4.2.1.17), encoded by peg.212.
- NADH + H+ + (2E)-Tetradecenoyl-CoA -> NAD + Myristoyl-CoA in the cytosol. acyl-CoA dehydrogenase (tetradecanoyl-CoA) (EC 1.3.99.3), encoded by (peg.164) or (peg.2241).
- Arsenite [cytosol] <-> Arsenite [extracellular]. arsenite transporter via uniport, encoded by (peg.650) or (peg.1759).
- H2O + UDP-glucose -> Glucose-1-phosphate + UMP in the cytosol. UDPglucose pyrophosphohydrolase (EC 3.6.1.8), encoded by peg.827.
- CDP + trdrd -> H2O + dCDP + trdox in the cytosol. 2'-Deoxycytidine diphosphate:oxidized-thioredoxin 2'-oxidoreductase (EC 1.17.4.1), encoded by peg.730 and peg.731 and peg.730 and peg.730 and peg.731 and peg.732.
- H+ [extracellular] + BET [extracellular] <-> H+ [cytosol] + BET [cytosol]. betaine (glycine betaine) transport in/out via proton symport (EC 2.A.1.6.-), encoded by (peg.2146) or (peg.1284).
- 24 UDP-glucose + Myristoyllipoteichoic acid (n=24), linked, unsubstituted <-> 24 UDP + Myristoyllipoteichoic acid (n=24), linked, glucose substituted in the cytosol. myristoyl-lipoteichoic acid synthesis (n=24), linked, glucose substituted (EC 2.4.1.52), encoded by peg.541.
- H2O + 1,4-Dihydroxy-2-naphthoyl-CoA -> CoA + H+ + 1-4-Dihydroxy-2-naphthoate in the cytosol. rxn05023 (EC 3.1.2.-), encoded by UNIVERSAL.
- H+ + 1-4-Dihydroxy-2-naphthoate + Farnesylfarnesylgeraniol -> CO2 + PPi + 2-Demethylmenaquinol 8 in the cytosol. 1,4-dihydroxy-2-naphthoate octaprenyltransferase (EC 2.5.1.74), encoded by peg.949.
- Fumarate + 2-Demethylmenaquinol 8 <-> Succinate + 2-Demethylmenaquinone 8 in the cytosol. fumarate reductase (EC 1.3.99.1), encoded by peg.1053.
- Fumarate + Menaquinol 8 <-> Succinate + Menaquinone 8 in the cytosol. fumarate reductase (EC 1.3.99.1), encoded by peg.1053 and peg.1054.
- Succinate + Ubiquinone-8 <-> Fumarate + Ubiquinol-8 in the cytosol. succinate dehydrogenase (irreversible) (EC 1.3.99.1), encoded by peg.1053 and peg.1054.
- Isocitrate <-> Succinate + Glyoxalate in the cytosol. Isocitrate glyoxylate-lyase (EC 4.1.3.1), encoded by AUTOCOMPLETION.
- H2O + NAD + Glyoxalate <-> NADH + 2 H+ + Oxalate in the cytosol. aldehyde dehydrogenase (glyoxylate, NAD), encoded by (peg.1903) or (peg.2087).
- NADH + H+ + Menaquinone 8 -> NAD + Menaquinol 8 in the cytosol. NADH dehydrogenase (menaquinone-8 & 0 protons) (EC 1.6.5.3), encoded by peg.844.
- NADH + H+ + 2-Demethylmenaquinone 8 -> NAD + 2-Demethylmenaquinol 8 in the cytosol. NADH dehydrogenase (demethylmenaquinone-8 & 0 protons) (EC 1.6.5.2, 1.6.5.3), encoded by peg.844.
- S-Adenosyl-L-methionine + 2-Demethylmenaquinone 8 -> S-Adenosyl-homocysteine + H+ + Menaquinone 8 in the cytosol. S-adenosylmethione:2-demethylmenaquinone methyltransferase, encoded by (peg.1400) or (peg.251).
- S-Adenosyl-homocysteine + H+ + 5-Methyltetrahydropteroyltri-L-glutamate <-> S-Adenosyl-L-methionine + Tetrahydropteroyltri-L-glutamate in the cytosol. Methyltransferase (EC 2.1.1.-), encoded by peg.333.
- S-Adenosyl-L-methionine + 2-Octaprenyl-6-hydroxyphenol <-> S-Adenosyl-homocysteine + H+ + 2-Octaprenyl-6-methoxyphenol in the cytosol. 2-octaprenyl-6-hydroxyphenol methylase (EC 2.1.1.64), encoded by AUTOCOMPLETION.
- S-Adenosyl-L-methionine + 2-Octaprenyl-3-methyl-5-hydroxy-6-methoxy-1,4-benzoquinone <-> S-Adenosyl-homocysteine + Ubiquinone-8 in the cytosol. 3-demethylubiquinone-9 3-o-methyltransferase (EC 2.1.1.64), encoded by AUTOCOMPLETION.
- O2 + 2-Octaprenyl-6-methoxyphenol -> H2O + 2-Octaprenyl-6-methoxy-1,4-benzoquinone in the cytosol. 2-octaprenyl-6-methoxyphenol hydroxylase, encoded by AUTOCOMPLETION.
- H2O + 5-Hydroxyisourate -> CO2 + Allantoin in the cytosol. rxn04133, spontaneous (no gene).
- ATP + CoA + H+ + fa1 -> PPi + AMP + fa1coa in the cytosol. FACOAL140(ISO) (EC 6.2.1.3), encoded by (peg.214) or (peg.551).
- ATP + trdrd -> H2O + dATP + trdox in the cytosol. Ribonucleotide reductase: ATP (EC 1.17.4.2), encoded by peg.2554.
- H2O [cytosol] + ATP [cytosol] + Co2+ [extracellular] -> ADP [cytosol] + Phosphate [cytosol] + H+ [cytosol] + Co2+ [cytosol]. Cobalt-ABC transport, encoded by peg.2175.
- Cl- [extracellular] <-> Cl- [cytosol]. chlorideion transport out via diffusion, encoded by UNIVERSAL.
- H2O + 1,3-Bisphospho-D-glycerate -> Phosphate + 2 H+ + 3-Phosphoglycerate in the cytosol. 3-Phospho-D-glyceroyl phosphate phosphohydrolase (EC 3.6.1.7), encoded by peg.1336.
- H2O [cytosol] + ATP [cytosol] + BIOT [extracellular] -> ADP [cytosol] + Phosphate [cytosol] + H+ [cytosol] + BIOT [cytosol]. Biotin ABC transporter, encoded by peg.2238.
- NADH + H+ + Ubiquinone-8 -> NAD + Ubiquinol-8 in the cytosol. NADH dehydrogenase (ubiquinone-8 ) (EC 1.6.5.2, 1.6.5.3, 1.6.5.9), encoded by peg.844.
- H2O [cytosol] + ATP [cytosol] + gly-glu-L [extracellular] -> ADP [cytosol] + Phosphate [cytosol] + H+ [cytosol] + gly-glu-L [cytosol]. Dipeptide transport via ABC system (gly-glu), encoded by peg.188.
- Mn2+ [extracellular] + H+ [extracellular] -> Mn2+ [cytosol] + H+ [cytosol]. manganese transport in via proton symport (EC 2.A.55.-.-), encoded by peg.1010.
- Dehydrosqualene -> 6 H+ + 4,4'-Diaponeurosporene in the cytosol. rxn07468 (EC 1.14.99.-), encoded by peg.2503.
- H2O + 3 H+ + Allophanate -> 2 CO2 + 2 NH3 in the cytosol. Urea-1-carboxylate amidohydrolase (EC 3.5.1.54), encoded by peg.1595 and peg.1596 and peg.1595.
- H2O [cytosol] + ATP [cytosol] + Mn2+ [extracellular] -> ADP [cytosol] + Phosphate [cytosol] + Mn2+ [cytosol] + H+ [cytosol]. Manganese-ABC transport (EC 3.6.3.35, 3.A.1.15.-, 7.2.2.c), encoded by peg.606 and peg.607 and peg.608 and peg.606 and peg.607 and peg.606.
- H2O [cytosol] + ATP [cytosol] + Molybdate [extracellular] -> ADP [cytosol] + Phosphate [cytosol] + H+ [cytosol] + Molybdate [cytosol]. molybdate transport via ABC system (EC 3.6.3.29, 3.A.1.8.-), encoded by peg.2234 and peg.2235 and peg.2234.
- 0.0005013 Phosphatidylglycerol ditetradecanoyl + 0.0004623 Phosphatidylglycerol dihexadecanoyl + 0.000429 Phosphatidylglycerol dioctadecanoyl <-> Unbranched phosphatidylglycerol in the cytosol. Unbranched phosphatidylglycerol synthesis, encoded by UNIVERSAL.
- NAD + (S)-3-Hydroxyhexadecanoyl-CoA <-> NADH + H+ + 3-Oxopalmitoyl-CoA in the cytosol. (S)-3-Hydroxyhexadecanoyl-CoA:NAD+ oxidoreductase (EC 1.1.1.35), encoded by (peg.2304) or (peg.212).
- L-Proline [extracellular] <-> L-Proline [cytosol]. EX_pro_L_e, encoded by peg.549.
- H+ [extracellular] + D-Serine [extracellular] <-> H+ [cytosol] + D-Serine [cytosol]. D-serine transport in/out via proton symport (EC 2.A.3.1.-), encoded by peg.2396.
- Cu2+ [cytosol] + H+ [extracellular] <-> Cu2+ [extracellular] + H+ [cytosol]. copper transport out via proton antiport, encoded by UNIVERSAL.
- H2O [cytosol] + ATP [cytosol] + Zn2+ [extracellular] -> ADP [cytosol] + Phosphate [cytosol] + Zn2+ [cytosol] + H+ [cytosol]. Zinc-ABC transport (EC 3.A.1.15.-, 7.2.2.s), encoded by peg.1546 and peg.2710 and peg.1546.
- H2O + 5-Hydroxyisourate -> CO2 + (R)-Allantoin in the cytosol. rxn04132, spontaneous (no gene).
- NAD + (S)-Hydroxyoctanoyl-CoA <-> NADH + H+ + 3-Oxooctanoyl-CoA in the cytosol. (S)-Hydroxyoctanoyl-CoA:NAD+ oxidoreductase (EC 1.1.1.35), encoded by (peg.2304) or (peg.212).
- H2O + 4-Nitrophenyl phosphate -> Phosphate + H+ + PNP in the cytosol. 4-Nitrophenyl phosphate phosphohydrolase (EC 3.1.3.1), encoded by peg.2692.
- ATP + CoA + H+ + fa4 -> PPi + AMP + fa4coa in the cytosol. FACOAL150(anteiso) (EC 6.2.1.3), encoded by (peg.214) or (peg.551).
- NAD + (3S)-3-Hydroxyadipyl-CoA <-> NADH + H+ + 3-Oxoadipyl-CoA in the cytosol. (S)-3-hydroxyacyl-CoA:NAD+ oxidoreductase (EC 1.1.1.35), encoded by (peg.2304) or (peg.212).
- H2O + NADP + 4-Aminobutanal <-> NADPH + 2 H+ + GABA in the cytosol. 4-Aminobutyraldehyde:NAD+ oxidoreductase (EC 1.2.1.3), encoded by (peg.1903) or (peg.2087).
- H2O + NAD + 4-Aminobutanal <-> NADH + 2 H+ + GABA in the cytosol. 4-aminobutanal:NAD+ 1-oxidoreductase (EC 1.2.1.3), encoded by (peg.1903) or (peg.2087).
- NAD + (S)-3-Hydroxydodecanoyl-CoA <-> NADH + H+ + 3-Oxododecanoyl-CoA in the cytosol. (S)-3-Hydroxydodecanoyl-CoA:NAD+ oxidoreductase (EC 1.1.1.35), encoded by (peg.2304) or (peg.212).
- H2O [cytosol] + ATP [cytosol] + Cys-Gly [extracellular] -> ADP [cytosol] + Phosphate [cytosol] + H+ [cytosol] + Cys-Gly [cytosol]. Dipeptide transport via ABC system (cgly) (EC 3.6.3.23, 3.A.1.5.-), encoded by peg.188.
- 2 H+ + Carbamate <-> CO2 + NH3 in the cytosol. carbamate hydro-lyase (EC 4.2.1.104), spontaneous (no gene).
- UDP-glucose + 1,2-Diacyl-sn-glycerol dihexadecanoyl <-> UDP + Monoglucosyl-1,2 dipalmitoylglycerol in the cytosol. palmitoyl-UDP-glucosyltransferase (monoglucosyl), encoded by peg.923.
- UDP-glucose + Monoglucosyl-1,2 dipalmitoylglycerol <-> UDP + Diglucosyl-1,2 dipalmitoylglycerol in the cytosol. palmitoyl-UDP-glucosyltransferase (diglucosyl), encoded by peg.923.
- Arsenate [cytosol] -> Arsenate [extracellular]. Arsenate transporter, encoded by (peg.650) or (peg.1759).
- 24 UDP-N-acetylglucosamine + Palmitoyllipoteichoic acid (n=24), linked, unsubstituted <-> 24 UDP + Palmitoyllipoteichoic acid (n=24), linked, N-acetyl-D-glucosamine in the cytosol. palmitoyl-lipoteichoic acid synthesis (n=24), linked, N-acetylglucosamine substituted (EC 2.7.8.-), encoded by peg.747.
- 24 UDP-N-acetylglucosamine + Myristoyllipoteichoic acid (n=24), linked, unsubstituted <-> 24 UDP + Myristoyllipoteichoic acid (n=24), linked, N-acetyl-D-glucosamine in the cytosol. myristoyl-lipoteichoic acid synthesis (n=24), linked, N-acetylglucosamine substituted (EC 2.7.8.-), encoded by peg.747.
- ATP + CoA + H+ + fa3 -> PPi + AMP + fa3coa in the cytosol. FACOAL150(ISO) (EC 6.2.1.3), encoded by (peg.214) or (peg.551).
- H2O [cytosol] + ATP [cytosol] + Choline sulfate [extracellular] -> ADP [cytosol] + Phosphate [cytosol] + H+ [cytosol] + Choline sulfate [cytosol]. Choline ABC transport, encoded by peg.2403 and peg.2404 and peg.2405 and peg.2406 and peg.2403 and peg.2404 and peg.2405 and peg.2403 and peg.2403 and peg.2404.
- 0.0005249 phosphatidylethanolamine ditetradecanoyl + 0.0004824 phosphatidylethanolamine dihexadecanoyl + 0.0004462 phosphatidylethanolamine dioctadecanoyl <-> Unbranched phosphatidylethanolamine in the cytosol. Unbranched phosphatidylethanolamine synthesis, encoded by UNIVERSAL.
- 2-Hydroxymuconate <-> 4-Oxalocrotonate in the cytosol. 4-oxalocrotonate tautomerase (EC 5.3.2.-), encoded by peg.1299.
- Isopentenyldiphosphate + Farnesyldiphosphate -> PPi + Geranylgeranyl diphosphate in the cytosol. trans,trans-Farnesyl-diphosphate:isopentenyl-diphosphate (EC 2.5.1.29), encoded by peg.1399.
- Isopentenyldiphosphate + Geranylgeranyl diphosphate -> PPi + pendp in the cytosol. GGTT (EC 2.5.1.81), encoded by peg.1399.
- Isopentenyldiphosphate + pendp -> PPi + all-trans-Hexaprenyl diphosphate in the cytosol. PPTT (EC 2.5.1.33), encoded by peg.1399.
- Isopentenyldiphosphate + all-trans-Hexaprenyl diphosphate -> PPi + all-trans-Heptaprenyl diphosphate in the cytosol. trans-hexaprenyltranstransferase (EC 2.5.1.30), encoded by peg.1399.
- Isopentenyldiphosphate + all-trans-Heptaprenyl diphosphate -> PPi + Farnesylfarnesylgeraniol in the cytosol. rxn12008 (EC 2.5.1.-), encoded by AUTOCOMPLETION.
- 4-Hydroxybenzoate + Farnesylfarnesylgeraniol -> PPi + 3-Octaprenyl-4-hydroxybenzoate in the cytosol. Hydroxybenzoate octaprenyltransferase (EC 2.5.1.-), encoded by AUTOCOMPLETION.
- H+ + 3-Octaprenyl-4-hydroxybenzoate -> CO2 + 2-Octaprenylphenol in the cytosol. Octaprenyl-hydroxybenzoate decarboxylase (EC 4.1.1.-), encoded by AUTOCOMPLETION.
- NADPH + O2 + H+ + 2-Octaprenylphenol -> H2O + NADP + 2-Octaprenyl-6-hydroxyphenol in the cytosol. rxn03394 (EC 1.14.13.-), encoded by AUTOCOMPLETION.
- H2O + ATP -> ADP + Phosphate + H+ in the cytosol. ATP phosphohydrolase (protein-secreting) (EC 3.6.1.3), spontaneous (no gene).
- L-Glutamate5-semialdehyde -> H2O + H+ + 1-Pyrroline-5-carboxylate in the cytosol. L-glutamate 5-semialdehyde dehydratase (spontaneous), spontaneous (no gene).
- K+ [extracellular] <-> K+ [cytosol]. Potassium uptake (EC 1.A.1.-.-), encoded by peg.338.
- CTP + trdrd -> H2O + dCTP + trdox in the cytosol. Ribonucleotide reductase: CTP (EC 1.17.4.2), encoded by peg.2554.
- 2-Aminoadipate 6-semialdehyde -> H2O + H+ + delta1-Piperideine-6-L-carboxylate in the cytosol. 2-Aminoadipate 6-semialdehyde (EC 1.4.1.18), encoded by UNIVERSAL.
- H2O [cytosol] + ATP [cytosol] + ala-L-glu-L [extracellular] -> ADP [cytosol] + Phosphate [cytosol] + H+ [cytosol] + ala-L-glu-L [cytosol]. Dipeptide transport via ABC system (ala-glu) (EC 3.A.1.5.-), encoded by peg.188.
- H2O [cytosol] + ATP [cytosol] + Gly-Gln [extracellular] -> ADP [cytosol] + Phosphate [cytosol] + H+ [cytosol] + Gly-Gln [cytosol]. Dipeptide transport via ABC system (gly-gln) (EC 3.6.3.23, 3.A.1.5.-), encoded by peg.188.
- L-2-Amino-6-oxopimelate -> H2O + H+ + tetrahydrodipicolinate in the cytosol. rxn03012 (EC 3.5.99.-), spontaneous (no gene).
- H2O [cytosol] + ATP [cytosol] + L-Methionine [extracellular] -> ADP [cytosol] + Phosphate [cytosol] + L-Methionine [cytosol] + H+ [cytosol]. L-Methionine ABC transport (EC 3.6.3.22), encoded by (peg.812 and peg.813 and peg.814 and peg.433 and peg.812 and peg.813) or (peg.433 and peg.434 and peg.435 and peg.433 and peg.812 and peg.813) or (peg.812 and peg.813 and peg.814 and peg.2412 and peg.812 and peg.813) or (peg.433 and peg.434 and peg.435 and peg.2412 and peg.812 and peg.813) or (peg.812 and peg.813 and peg.814 and peg.812 and peg.812 and peg.813) or (peg.433 and peg.434 and peg.435 and peg.812 and peg.812 and peg.813) or (peg.812 and peg.813 and peg.814 and peg.433 and peg.433 and peg.434) or (peg.433 and peg.434 and peg.435 and peg.433 and peg.433 and peg.434) or (peg.812 and peg.813 and peg.814 and peg.2412 and peg.433 and peg.434) or (peg.433 and peg.434 and peg.435 and peg.2412 and peg.433 and peg.434) or (peg.812 and peg.813 and peg.814 and peg.812 and peg.433 and peg.434) or (peg.433 and peg.434 and peg.435 and peg.812 and peg.433 and peg.434).
- Homocysteine + 5-Methyltetrahydrofolate <-> L-Methionine + Tetrahydrofolate in the cytosol. 5-Methyltetrahydrofolate:L-homocysteine S-methyltransferase (EC 2.1.1.14), encoded by AUTOCOMPLETION.
- H2O [cytosol] -> H2O [extracellular]. H2Ot5, spontaneous (no gene).
- H+ [extracellular] + L-Isoleucine [extracellular] <-> H+ [cytosol] + L-Isoleucine [cytosol]. Branched chain amino acid:H+ symporter (Isoleucine), encoded by (peg.285) or (peg.175) or (peg.1339).
- UDP-glucose + 1,2-Diisotetradecanoyl-sn-glycerol <-> UDP + Monoglucosyl-1,2 diisotetradecanoylglycerol in the cytosol. isotetradecanoyl-UDP-glucosyltransferase (monoglucosyl), encoded by peg.923.
- UDP-glucose + Monoglucosyl-1,2 diisotetradecanoylglycerol <-> UDP + Diglucosyl-1,2 diisotetradecanoylglycerol in the cytosol. isotetradecanoyl-UDP-glucosyltransferase (diglucosyl), encoded by peg.923.
- 24 UDP-N-acetylglucosamine + Isotetradecanoyllipoteichoic acid (n=24), linked, unsubstituted <-> 24 UDP + Isotetradecanoyllipoteichoic acid (n=24), linked, N-acetyl-D-glucosamine in the cytosol. isotetradecanoyl-lipoteichoic acid synthesis (n=24), linked, N-acetylglucosamine substituted (EC 2.7.8.-), encoded by peg.747.
- H2O [cytosol] + ATP [cytosol] + gly-asn-L [extracellular] -> ADP [cytosol] + Phosphate [cytosol] + H+ [cytosol] + gly-asn-L [cytosol]. Dipeptide transport via ABC system (gly-asn) (EC 3.A.1.5.-), encoded by peg.188.
- 0.5 O2 + Phosphate + 2 H+ + 2-Oxobutyrate -> H2O + CO2 + Propionyl phosphate in the cytosol. rxn00734, encoded by UNIVERSAL.
- NAD + (S)-Hydroxydecanoyl-CoA <-> NADH + H+ + 3-Oxodecanoyl-CoA in the cytosol. (S)-Hydroxydecanoyl-CoA:NAD+ oxidoreductase (EC 1.1.1.35), encoded by (peg.2304) or (peg.212).
- ATP + CoA + H+ + fa12 -> PPi + AMP + fa12coa in the cytosol. FACOAL170(anteiso) (EC 6.2.1.3), encoded by (peg.214) or (peg.551).
- H2O [cytosol] + ATP [cytosol] + Cd2+ [cytosol] -> ADP [cytosol] + Phosphate [cytosol] + H+ [cytosol] + Cd2+ [extracellular]. cadmium transport out via ABC system (EC 3.6.3.3, 3.6.3.46, 3.A.3.-.-), encoded by peg.669.
- H2O [cytosol] + ATP [cytosol] + Amylotriose [extracellular] -> ADP [cytosol] + Phosphate [cytosol] + H+ [cytosol] + Amylotriose [cytosol]. Maltotriose transport via ABC system (EC 3.6.3.18), encoded by peg.193 and peg.194 and peg.195 and peg.193 and peg.194 and peg.193 and peg.193 and peg.194 and peg.195 and peg.196.
- H2O + GTP -> Formate + H+ + 7,8-Dihydroneopterin 3'-triphosphate in the cytosol. GTP 7,8-8,9-dihydrolase (EC 3.5.4.16), encoded by peg.542.
- NAD + Formate -> NADH + CO2 in the cytosol. Formate:NAD+ oxidoreductase (EC 1.2.1.2), encoded by peg.2236.
- 3 H2O + 7,8-Dihydroneopterin 3'-triphosphate -> 3 Phosphate + 3 H+ + Dihydroneopterin in the cytosol. 2-Amino-4-hydroxy-6-(erythro-1,2,3-trihydroxypropyl) (EC 3.1.3.1), encoded by peg.2692.
- UDP-N-acetylglucosamine + Phosphoenolpyruvate <-> Phosphate + H+ + UDP-N-acetylglucosamine enolpyruvate in the cytosol. Phosphoenolpyruvate:UDP-N-acetyl-D-glucosamine (EC 2.5.1.7), encoded by (peg.2089) or (peg.2065).